De Novo Triacylglycerol Biosynthesis TG(18:0/15:0/18:4(6Z,9Z,12Z,15Z)) (PW134697)

Organism: Mus musculus
Category: Metabolic
Propagated by homology from PW019157

Description
A triglyceride (TG, triacylglycerol, TAG, or triacylglyceride) is an ester derived from glycerol and three fatty acids. Triglycerides are the main constituents of body fat in humans and other animals, as well as vegetable fat. They are also present in the blood to enable the bidirectional transference of adipose fat and blood glucose from the liver, and are a major component of human skin oils. (Wikipedia) De novo biosynthesis of triglycerides is also known as the phosphatidic acid pathway, and it is mainly associated with the liver and adipose tissue. All membrane-localized enzymes are coloured dark green in the image. First, dihydroxyacetone phosphate (or glycerone phosphate) from glycolysis is used by the cytosolic enzyme glycerol-3-phosphate dehydrogenase [NAD(+)] to synthesize sn-glycerol 3-phosphate. Second, the mitochondrial outer membrane enzyme glycerol-3-phosphate acyltransferase esterifies an acyl-group to the sn-1 position of sn-glycerol 3-phosphate to form 1-acyl-sn-glycerol 3-phosphate (lysophosphatidic acid or LPA). The next three steps are localized to the endoplasmic reticulum membrane. The enzyme 1-acyl-sn-glycerol-3-phosphate acyltransferase converts LPA into phosphatidic acid (1,2-diacyl-sn-glycerol 3-phosphate) by esterifying an acyl-group to the sn-2 position of the glycerol backbone. Next, magnesium-dependent phosphatidate phosphatase catalyzes the conversion of phosphatidic acid into diacylglycerol. Last, the enzyme diacylglycerol O-acyltransferase synthesizes triacylglycerol from diacylglycerol and a fatty acyl-CoA.

Proteins
Glycerol-3-phosphate dehydrogenase [NAD(+)], cytoplasmic (Gpd1, P13707)

Metabolites
Coenzyme A; DG(18:0/15:0/0:0); Dihydroxyacetone phosphate; Glycerol 3-phosphate; Hydrogen Ion; LysoPA(18:0/0:0); NAD; NADH; PA(18:0/15:0); Pentadecanoyl-CoA; Phosphate; Stearidonoyl-CoA; Stearoyl-CoA; TG(18:0/15:0/18:4(6Z,9Z,12Z,15Z)); Water

Reactions among these elements
1. Dihydroxyacetone phosphate + NADH => Glycerol 3-phosphate + NAD; enzyme: Glycerol-3-phosphate dehydrogenase [NAD(+)], cytoplasmic (Gpd1)
2. Stearoyl-CoA + Glycerol 3-phosphate => Coenzyme A + LysoPA(18:0/0:0); enzyme: Glycerol-3-phosphate acyltransferase (Gpam), glycerol-3-phosphate acyltransferase
3. LysoPA(18:0/0:0) + Pentadecanoyl-CoA => Coenzyme A + PA(18:0/15:0); enzyme: 1-Acyl-sn-glycerol-3-phosphate acyltransferase
4. PA(18:0/15:0) + Water => DG(18:0/15:0/0:0) + Phosphate; enzyme: Phosphatidate phosphatase
5. DG(18:0/15:0/0:0) + Stearidonoyl-CoA => TG(18:0/15:0/18:4(6Z,9Z,12Z,15Z)) + Coenzyme A; enzyme: Diacylglycerol O-acyltransferase